One subsystem of KBase model GCF_001688625.2, a genome-scale metabolic model of Flavonifractor plautii: 7 reactions and 5 genes.
The model file names no subsystems; reactions are grouped by the subsystem or pathway that their identifiers have in BiGG, VMH, KEGG or MetaCyc, so a group may be only a fragment of its pathway.

- H2O + Bactoprenyl diphosphate => Phosphate + 2 H+ + Undecaprenylphosphate in the cytosol. Undecaprenyl-diphosphate phosphohydrolase (EC 3.6.1.27), encoded by A4U99_RS10525. KEGG R05627.
- Undecaprenylphosphate + UDPMurAc(oyl-L-Ala-D-gamma-Glu-L-Lys-D-Ala-D-Ala) <=> UMP + MurAc(oyl-L-Ala-D-gamma-Glu-L-Lys-D-Ala-D-Ala)-diphospho- undecaprenol in the cytosol. UDPMurAc(oyl-L-Ala-D-gamma-Glu-L-Lys-D-Ala-D-Ala):undecaprenyl-phosphate phospho-N-acetylmuramoyl-pentapeptide-transferase (EC 2.7.8.13), encoded by A4U99_RS05675. KEGG R05629.
- Undecaprenylphosphate + UDP-N-acetylmuramoyl-L-alanyl-D-glutamyl-6-carboxy-L-lysyl-D-alanyl- D-alanine <=> UMP + Undecaprenyl-diphospho-N-acetylmuramoyl-L-alanyl-D-glutamyl-meso-2-6-diaminopimeloyl-D-alanyl-D-alanine in the cytosol. UDP-N-acetylmuramoyl-L-alanyl-gamma-D-glutamyl-meso-2,6-diaminopimeloyl-D-alanyl-D-alanine:undecaprenyl-phosphate phospho-N-acetylmuramoyl-pentapeptide-transferase (EC 2.7.8.13), encoded by A4U99_RS05675. KEGG R05630.
- UDP-N-acetylglucosamine + Undecaprenyl-diphospho-N-acetylmuramoyl-L-alanyl-D-glutamyl-meso-2-6-diaminopimeloyl-D-alanyl-D-alanine <=> UDP + Undecaprenyl-diphospho-N-acetylmuramoyl--N-acetylglucosamine-L-ala-D-glu-meso-2-6-diaminopimeloyl-D-ala-D-ala in the cytosol. UDP-N-acetyl-D-glucosamine:undecaprenyl-diphospho-N-acetylmuramoyl-L-alanyl-gamma-D-glutamyl-meso-2,6-diaminopimeloyl-D-alanyl-D-alanine 4-beta-N-acetylglucosaminlytransferase (EC 2.4.1.227), encoded by A4U99_RS05685. KEGG R05032.
- ATP + NH3 + Undecaprenyl-diphospho-N-acetylmuramoyl--N-acetylglucosamine-L-ala-D-glu-meso-2-6-diaminopimeloyl-D-ala-D-ala => ADP + Phosphate + H+ + Undecaprenyl-diphospho-N-acetylmuramoyl-(N-acetylglucosamine)-L-alanyl-D-glutaminyl-meso-2,6-diaminopimeloyl-D-alanyl-D-alanine in the cytosol. Undecaprenyl-diphospho-N-acetylmuramoyl-(N-acetylglucosamine)- (EC 6.3.1.2), encoded by A4U99_RS11205 and A4U99_RS11365.
- UDP-N-acetylglucosamine + MurAc(oyl-L-Ala-D-gamma-Glu-L-Lys-D-Ala-D-Ala)-diphospho- undecaprenol <=> UDP + Undecaprenyl-diphospho-N-acetylmuramoyl-(N-acetylglucosamine)-L-alanyl-gamma-D-glutamyl-L-lysyl-D-alanyl-D-alanine in the cytosol. UDP-N-acetyl-D-glucosamine:N-acetyl-alpha-D-muramyl(oyl-L-Ala-gamma-D-Glu-L-Lys-D-Ala-D-Ala)-diphosphoundecaprenol 4-beta-N-acetylglucosaminlytransferase (EC 2.4.1.227), encoded by A4U99_RS05685. KEGG R05662.
- ATP + NH3 + Undecaprenyl-diphospho-N-acetylmuramoyl-(N-acetylglucosamine)-L-alanyl-gamma-D-glutamyl-L-lysyl-D-alanyl-D-alanine => ADP + Phosphate + H+ + Undecaprenyl-diphospho-N-acetylmuramoyl-(N-acetylglucosamine)-L-alanyl-D-isoglutaminyl-L-lysyl-D-alanyl-D-alanine in the cytosol. Undecaprenyl-diphospho-N-acetylmuramoyl-(N-acetylglucosamine)-L-alanyl-gamma-D-glutamyl-L-lysyl-D-alanyl-D-alanine:ammonia ligase (ADP-forming) (EC 6.3.5.-), encoded by A4U99_RS11205 and A4U99_RS11365. KEGG R05030.

Genes: A4U99_RS05685, A4U99_RS05675, A4U99_RS11205, A4U99_RS11365, A4U99_RS10525

Subsystem: Peptidoglycan biosynthesis